One subsystem of 1896975.0 (lanl/friendlyNets), a genome-scale metabolic model of Bacteroides sp. CAG:1060_57_27: 4 reactions and 6 genes.
The model file names no subsystems; reactions are grouped by the subsystem or pathway that their identifiers have in BiGG, VMH, KEGG or MetaCyc, so a group may be only a fragment of its pathway.

1. ATP:D-tagatose-6-phosphate 1-phosphotransferase, EC 2.7.1.11, 2.7.1.144, 2.7.1.56
   D-Tagatose 6-phosphate + ATP -> D-Tagatose 1,6-biphosphate + ADP + H+  (cytosol)
   Genes: OKZ03573.1

2. UDPglucose 4-epimerase, EC 5.1.3.2
   UDP-glucose <-> UDP-galactose  (cytosol)
   Genes: OKZ03374.1 or OKZ04447.1 or OKZ04484.1

3. UDP-D-galactopyranose furanomutase, EC 5.4.99.9
   UDP-galactose <-> UDP-D-galacto-1,4-furanose  (cytosol)
   Genes: OKZ04445.1

4. ATP:D-galactose 1-phosphotransferase, EC 2.7.1.6
   ATP + Galactose -> D-Galactose 1-phosphate + ADP + H+  (cytosol)
   Genes: OKZ01809.1

Subsystem: Galactose metabolism